A KEGG organism pathway
Organism: Schizophyllum commune (Eukaryotes > Fungi > Basidiomycetes > Agaricomycetes) (part 1 of 3)
The steps and any description are KEGG's general ones. This genome's genes are matched to them by orthology.

[Reaction sequence 1]
1) Pyruvate <=> (S)-2-Acetolactate. (S)-2-Acetolactate + CO2 <=> 2 Pyruvate (R00226, EC 2.2.1.6). Catalysed by acetolactate synthase I/II/III large subunit: SCHCODRAFT_02608404 (SCHCO_02608404); acetolactate synthase I/III small subunit: SCHCODRAFT_02511095 (SCHCO_02511095).
2) (S)-2-Acetolactate <=> 3-Hydroxy-3-methyl-2-oxobutanoic acid (R05071, EC 1.1.1.86). Catalysed by ketol-acid reductoisomerase: SCHCODRAFT_01189573 (SCHCO_01189573).
3) 3-Hydroxy-3-methyl-2-oxobutanoic acid <=> (R)-2,3-Dihydroxy-3-methylbutanoate. (R)-2,3-Dihydroxy-3-methylbutanoate + NADP+ <=> 3-Hydroxy-3-methyl-2-oxobutanoic acid + NADPH + H+ (R04440, EC 1.1.1.86). Catalysed by ketol-acid reductoisomerase: SCHCODRAFT_01189573.
- Alternative to steps 2-3: (S)-2-Acetolactate => (R)-2,3-Dihydroxy-3-methylbutanoate. (R)-2,3-Dihydroxy-3-methylbutanoate + NADP+ <=> (S)-2-Acetolactate + NADPH + H+ (R04439, EC 1.1.1.86). Catalysed by ketol-acid reductoisomerase: SCHCODRAFT_01189573.
4) (R)-2,3-Dihydroxy-3-methylbutanoate <=> 3-Methyl-2-oxobutanoic acid. (R)-2,3-Dihydroxy-3-methylbutanoate <=> 3-Methyl-2-oxobutanoic acid + H2O (R04441, EC 4.2.1.9). Catalysed by dihydroxy-acid dehydratase: SCHCODRAFT_01092260 (SCHCO_01092260), SCHCODRAFT_02632206 (SCHCO_02632206).
5) 3-Methyl-2-oxobutanoic acid <=> L-Valine. L-Valine + 2-Oxoglutarate <=> 3-Methyl-2-oxobutanoic acid + L-Glutamate (R01214, EC 2.6.1.42). Catalysed by branched-chain amino acid aminotransferase: SCHCODRAFT_02612826 (SCHCO_02612826), SCHCODRAFT_02636283 (SCHCO_02636283), SCHCODRAFT_02673722 (SCHCO_02673722), SCHCODRAFT_02673723 (SCHCO_02673723).
6) New starting compound: 2-Oxobutanoate <=> (S)-2-Aceto-2-hydroxybutanoate. Pyruvate + 2-Oxobutanoate <=> (S)-2-Aceto-2-hydroxybutanoate + CO2 (R08648, EC 2.2.1.6). Catalysed by acetolactate synthase I/II/III large subunit: SCHCODRAFT_02608404; acetolactate synthase I/III small subunit: SCHCODRAFT_02511095.
7) (S)-2-Aceto-2-hydroxybutanoate <=> (R)-3-Hydroxy-3-methyl-2-oxopentanoate (R05069, EC 1.1.1.86). Catalysed by ketol-acid reductoisomerase: SCHCODRAFT_01189573.
8) (R)-3-Hydroxy-3-methyl-2-oxopentanoate <=> (R)-2,3-Dihydroxy-3-methylpentanoate. (R)-2,3-Dihydroxy-3-methylpentanoate + NADP+ <=> (R)-3-Hydroxy-3-methyl-2-oxopentanoate + NADPH + H+ (R05068, EC 1.1.1.86). Catalysed by ketol-acid reductoisomerase: SCHCODRAFT_01189573.
9) (R)-2,3-Dihydroxy-3-methylpentanoate <=> (S)-3-Methyl-2-oxopentanoic acid. (R)-2,3-Dihydroxy-3-methylpentanoate <=> (S)-3-Methyl-2-oxopentanoic acid + H2O (R05070, EC 4.2.1.9). Catalysed by dihydroxy-acid dehydratase: SCHCODRAFT_01092260, SCHCODRAFT_02632206.
10) (S)-3-Methyl-2-oxopentanoic acid <=> L-Isoleucine. L-Isoleucine + 2-Oxoglutarate <=> (S)-3-Methyl-2-oxopentanoic acid + L-Glutamate (R02199, EC 2.6.1.42). Catalysed by branched-chain amino acid aminotransferase: SCHCODRAFT_02612826, SCHCODRAFT_02636283, SCHCODRAFT_02673722, SCHCODRAFT_02673723.

[Reaction sequence 2]
1) 5-Phospho-alpha-D-ribose 1-diphosphate <=> 1-(5-Phospho-D-ribosyl)-ATP. 1-(5-Phospho-D-ribosyl)-ATP + Diphosphate <=> ATP + 5-Phospho-alpha-D-ribose 1-diphosphate (R01071, EC 2.4.2.17). Catalysed by ATP phosphoribosyltransferase: SCHCODRAFT_02625954 (SCHCO_02625954).
2) 1-(5-Phospho-D-ribosyl)-ATP <=> Phosphoribosyl-AMP. 1-(5-Phospho-D-ribosyl)-ATP + H2O <=> Phosphoribosyl-AMP + Diphosphate (R04035, EC 3.6.1.31). Catalysed by phosphoribosyl-ATP pyrophosphohydrolase / phosphoribosyl-AMP cyclohydrolase / histidinol dehydrogenase: SCHCODRAFT_02621953 (SCHCO_02621953).
3) Phosphoribosyl-AMP <=> 5-(5-Phospho-D-ribosylaminoformimino)-1-(5-phosphoribosyl)-imidazole-4-carboxamide. Phosphoribosyl-AMP + H2O <=> 5-(5-Phospho-D-ribosylaminoformimino)-1-(5-phosphoribosyl)-imidazole-4-carboxamide (R04037, EC 3.5.4.19). Catalysed by phosphoribosyl-ATP pyrophosphohydrolase / phosphoribosyl-AMP cyclohydrolase / histidinol dehydrogenase: SCHCODRAFT_02621953.
4) 5-(5-Phospho-D-ribosylaminoformimino)-1-(5-phosphoribosyl)-imidazole-4-carboxamide <=> N-(5'-Phospho-D-1'-ribulosylformimino)-5-amino-1-(5''-phospho-D-ribosyl)-4-imidazolecarboxamide (R04640, EC 5.3.1.16). Catalysed by phosphoribosylformimino-5-aminoimidazole carboxamide ribotide isomerase: SCHCODRAFT_01140505 (SCHCO_01140505).
5) N-(5'-Phospho-D-1'-ribulosylformimino)-5-amino-1-(5''-phospho-D-ribosyl)-4-imidazolecarboxamide <=> D-erythro-1-(Imidazol-4-yl)glycerol 3-phosphate. N-(5'-Phospho-D-1'-ribulosylformimino)-5-amino-1-(5''-phospho-D-ribosyl)-4-imidazolecarboxamide + L-Glutamine <=> D-erythro-1-(Imidazol-4-yl)glycerol 3-phosphate + 1-(5'-Phosphoribosyl)-5-amino-4-imidazolecarboxamide + L-Glutamate (R04558, EC 4.3.2.10). Catalysed by imidazole glycerol-phosphate synthase: SCHCODRAFT_02612243 (SCHCO_02612243).
6) D-erythro-1-(Imidazol-4-yl)glycerol 3-phosphate <=> 3-(Imidazol-4-yl)-2-oxopropyl phosphate. D-erythro-1-(Imidazol-4-yl)glycerol 3-phosphate <=> 3-(Imidazol-4-yl)-2-oxopropyl phosphate + H2O (R03457, EC 4.2.1.19). Catalysed by imidazoleglycerol-phosphate dehydratase: SCHCODRAFT_02607309 (SCHCO_02607309).
7) 3-(Imidazol-4-yl)-2-oxopropyl phosphate <=> L-Histidinol phosphate. L-Histidinol phosphate + 2-Oxoglutarate <=> 3-(Imidazol-4-yl)-2-oxopropyl phosphate + L-Glutamate (R03243, EC 2.6.1.9). Catalysed by histidinol-phosphate aminotransferase: SCHCODRAFT_02637813 (SCHCO_02637813).
8) L-Histidinol phosphate <=> L-Histidinol. L-Histidinol phosphate + H2O <=> L-Histidinol + Orthophosphate (R03013, EC 3.1.3.15). Catalysed by histidinol-phosphatase (PHP family): SCHCODRAFT_02540211 (SCHCO_02540211).
9) L-Histidinol <=> L-Histidinal. L-Histidinol + NAD+ <=> L-Histidinal + NADH + H+ (R03012, EC 1.1.1.23). Catalysed by phosphoribosyl-ATP pyrophosphohydrolase / phosphoribosyl-AMP cyclohydrolase / histidinol dehydrogenase: SCHCODRAFT_02621953.
10) L-Histidinal <=> L-Histidine. L-Histidinal + H2O + NAD+ <=> L-Histidine + NADH + H+ (R01163, EC 1.1.1.23). Catalysed by phosphoribosyl-ATP pyrophosphohydrolase / phosphoribosyl-AMP cyclohydrolase / histidinol dehydrogenase: SCHCODRAFT_02621953.

[Reaction sequence 3]
1) Glycine <=> 5-Aminolevulinate. Succinyl-CoA + Glycine <=> 5-Aminolevulinate + CoA + CO2 (R00830, EC 2.3.1.37). Catalysed by 5-aminolevulinate synthase: SCHCODRAFT_02623956 (SCHCO_02623956).
2) 5-Aminolevulinate <=> Porphobilinogen. 2 5-Aminolevulinate <=> Porphobilinogen + 2 H2O (R00036, EC 4.2.1.24). Catalysed by porphobilinogen synthase: SCHCODRAFT_02585770 (SCHCO_02585770).
3) Porphobilinogen <=> Hydroxymethylbilane. 4 Porphobilinogen + H2O <=> Hydroxymethylbilane + 4 Ammonia (R00084, EC 2.5.1.61). Catalysed by hydroxymethylbilane synthase: SCHCODRAFT_02140623 (SCHCO_02140623).
4) Hydroxymethylbilane <=> Uroporphyrinogen III. Hydroxymethylbilane <=> Uroporphyrinogen III + H2O (R03165, EC 4.2.1.75). Catalysed by uroporphyrinogen-III synthase: SCHCODRAFT_02564554 (SCHCO_02564554).
5) Uroporphyrinogen III <=> Coproporphyrinogen III. Uroporphyrinogen III <=> Coproporphyrinogen III + 4 CO2 (R03197, EC 4.1.1.37). Catalysed by uroporphyrinogen decarboxylase: SCHCODRAFT_02624264 (SCHCO_02624264).
6) Coproporphyrinogen III <=> Protoporphyrinogen IX. Coproporphyrinogen III + Oxygen <=> Protoporphyrinogen IX + 2 CO2 + 2 H2O (R03220, EC 1.3.3.3). Catalysed by coproporphyrinogen III oxidase: SCHCODRAFT_02618843 (SCHCO_02618843).
7) Protoporphyrinogen IX <=> Protoporphyrin. Protoporphyrinogen IX + 3 Oxygen <=> Protoporphyrin + 3 Hydrogen peroxide (R03222, EC 1.3.3.4). Catalysed by protoporphyrinogen/coproporphyrinogen III oxidase: SCHCODRAFT_02525011 (SCHCO_02525011).
8) Protoporphyrin <=> Heme. Protoporphyrin + Fe2+ <=> Heme + 2 H+ (R00310, EC 4.98.1.1). Catalysed by protoporphyrin/coproporphyrin ferrochelatase: SCHCODRAFT_02634259 (SCHCO_02634259).

[Reaction sequence 4]
1) Phosphoenolpyruvate + D-Erythrose 4-phosphate <=> 2-Dehydro-3-deoxy-D-arabino-heptonate 7-phosphate. Phosphoenolpyruvate + D-Erythrose 4-phosphate + H2O <=> 2-Dehydro-3-deoxy-D-arabino-heptonate 7-phosphate + Orthophosphate (R01826, EC 2.5.1.54). Catalysed by 3-deoxy-7-phosphoheptulonate synthase: SCHCODRAFT_02615224 (SCHCO_02615224), SCHCODRAFT_02644605 (SCHCO_02644605).
2) 2-Dehydro-3-deoxy-D-arabino-heptonate 7-phosphate <=> 3-Dehydroquinate. 2-Dehydro-3-deoxy-D-arabino-heptonate 7-phosphate <=> 3-Dehydroquinate + Orthophosphate (R03083, EC 4.2.3.4). Catalysed by pentafunctional AROM polypeptide: SCHCODRAFT_02557283 (SCHCO_02557283).
3) 3-Dehydroquinate <=> 3-Dehydroshikimate. 3-Dehydroquinate <=> 3-Dehydroshikimate + H2O (R03084, EC 4.2.1.10). Catalysed by pentafunctional AROM polypeptide: SCHCODRAFT_02557283.
4) 3-Dehydroshikimate <=> Shikimate. Shikimate + NADP+ <=> 3-Dehydroshikimate + NADPH + H+ (R02413, EC 1.1.1.25). Catalysed by pentafunctional AROM polypeptide: SCHCODRAFT_02557283.
5) Shikimate <=> Shikimate 3-phosphate. ATP + Shikimate <=> ADP + Shikimate 3-phosphate (R02412, EC 2.7.1.71). Catalysed by pentafunctional AROM polypeptide: SCHCODRAFT_02557283.
6) Shikimate 3-phosphate <=> 5-O-(1-Carboxyvinyl)-3-phosphoshikimate. Phosphoenolpyruvate + Shikimate 3-phosphate <=> Orthophosphate + 5-O-(1-Carboxyvinyl)-3-phosphoshikimate (R03460, EC 2.5.1.19). Catalysed by pentafunctional AROM polypeptide: SCHCODRAFT_02557283.
7) 5-O-(1-Carboxyvinyl)-3-phosphoshikimate <=> Chorismate. 5-O-(1-Carboxyvinyl)-3-phosphoshikimate <=> Chorismate + Orthophosphate (R01714, EC 4.2.3.5). Catalysed by chorismate synthase: SCHCODRAFT_02645302 (SCHCO_02645302).

[Reaction sequence 5]
1) Chorismate <=> Anthranilate. Chorismate + Ammonia <=> Anthranilate + Pyruvate + H2O (R00985, EC 4.1.3.27). Catalysed by anthranilate synthase component I: SCHCODRAFT_02606435 (SCHCO_02606435); anthranilate synthase / indole-3-glycerol phosphate synthase / phosphoribosylanthranilate isomerase: SCHCODRAFT_02546874 (SCHCO_02546874). Alternatively: Chorismate + L-Glutamine <=> Anthranilate + Pyruvate + L-Glutamate (R00986, EC 4.1.3.27). Catalysed by anthranilate synthase component I: SCHCODRAFT_02606435; anthranilate synthase / indole-3-glycerol phosphate synthase / phosphoribosylanthranilate isomerase: SCHCODRAFT_02546874.
2) Anthranilate <=> N-(5-Phospho-D-ribosyl)anthranilate. N-(5-Phospho-D-ribosyl)anthranilate + Diphosphate <=> Anthranilate + 5-Phospho-alpha-D-ribose 1-diphosphate (R01073, EC 2.4.2.18). Catalysed by anthranilate phosphoribosyltransferase: SCHCODRAFT_02577440 (SCHCO_02577440), SCHCODRAFT_02624569 (SCHCO_02624569).
3) N-(5-Phospho-D-ribosyl)anthranilate <=> 1-(2-Carboxyphenylamino)-1-deoxy-D-ribulose 5-phosphate (R03509, EC 5.3.1.24). Catalysed by anthranilate synthase / indole-3-glycerol phosphate synthase / phosphoribosylanthranilate isomerase: SCHCODRAFT_02546874.
4) 1-(2-Carboxyphenylamino)-1-deoxy-D-ribulose 5-phosphate <=> Indoleglycerol phosphate. 1-(2-Carboxyphenylamino)-1-deoxy-D-ribulose 5-phosphate <=> Indoleglycerol phosphate + CO2 + H2O (R03508, EC 4.1.1.48). Catalysed by anthranilate synthase / indole-3-glycerol phosphate synthase / phosphoribosylanthranilate isomerase: SCHCODRAFT_02546874.
5) Indoleglycerol phosphate <=> L-Tryptophan. L-Serine + Indoleglycerol phosphate <=> L-Tryptophan + D-Glyceraldehyde 3-phosphate + H2O (R02722, EC 4.2.1.20). Catalysed by tryptophan synthase: SCHCODRAFT_02617834 (SCHCO_02617834).

[Reaction sequence 6]
1) Acetyl-CoA + Oxaloacetate <=> Citrate. Citrate + CoA <=> Acetyl-CoA + H2O + Oxaloacetate (R00351, EC 2.3.3.1, 2.3.3.5). Catalysed by citrate synthase: SCHCODRAFT_02625961 (SCHCO_02625961), SCHCODRAFT_02643117 (SCHCO_02643117); 2-methylcitrate synthase: SCHCODRAFT_02605913 (SCHCO_02605913).
2) Citrate <=> cis-Aconitate. Citrate <=> cis-Aconitate + H2O (R01325, EC 4.2.1.3). Catalysed by aconitate hydratase: SCHCODRAFT_02643998 (SCHCO_02643998).
3) cis-Aconitate <=> Isocitrate. Isocitrate <=> cis-Aconitate + H2O (R01900, EC 4.2.1.3). Catalysed by aconitate hydratase: SCHCODRAFT_02643998.
4) Isocitrate <=> Glyoxylate. Isocitrate <=> Succinate + Glyoxylate (R00479, EC 4.1.3.1). Catalysed by isocitrate/methylisocitrate lyase: SCHCODRAFT_02567539 (SCHCO_02567539), SCHCODRAFT_02615529 (SCHCO_02615529).
5) Acetyl-CoA + Glyoxylate <=> (S)-Malate. (S)-Malate + CoA <=> Acetyl-CoA + H2O + Glyoxylate (R00472, EC 2.3.3.9). Catalysed by malate synthase: SCHCODRAFT_02631920 (SCHCO_02631920).
6) (S)-Malate <=> Oxaloacetate. (S)-Malate + NAD+ <=> Oxaloacetate + NADH + H+ (R00342, EC 1.1.1.37). Catalysed by malate dehydrogenase: SCHCODRAFT_02638923 (SCHCO_02638923), SCHCODRAFT_02645782 (SCHCO_02645782).

[Reaction sequence 7]
1) L-Aspartate <=> 4-Phospho-L-aspartate. ATP + L-Aspartate <=> ADP + 4-Phospho-L-aspartate (R00480, EC 2.7.2.4). Catalysed by aspartate kinase: SCHCODRAFT_01215796 (SCHCO_01215796).
2) 4-Phospho-L-aspartate <=> L-Aspartate 4-semialdehyde. L-Aspartate 4-semialdehyde + Orthophosphate + NADP+ <=> 4-Phospho-L-aspartate + NADPH + H+ (R02291, EC 1.2.1.11). Catalysed by aspartate-semialdehyde dehydrogenase: SCHCODRAFT_02620861 (SCHCO_02620861).
3) L-Aspartate 4-semialdehyde <=> L-Homoserine. L-Homoserine + NAD+ <=> L-Aspartate 4-semialdehyde + NADH + H+ (R01773, EC 1.1.1.3). Catalysed by homoserine dehydrogenase: SCHCODRAFT_02640553 (SCHCO_02640553). Alternatively: L-Homoserine + NADP+ <=> L-Aspartate 4-semialdehyde + NADPH + H+ (R01775, EC 1.1.1.3). Catalysed by homoserine dehydrogenase: SCHCODRAFT_02640553.
4) L-Homoserine <=> O-Phospho-L-homoserine. ATP + L-Homoserine <=> ADP + O-Phospho-L-homoserine (R01771, EC 2.7.1.39). Catalysed by homoserine kinase: SCHCODRAFT_02609653 (SCHCO_02609653).
5) O-Phospho-L-homoserine <=> L-Threonine. O-Phospho-L-homoserine + H2O <=> L-Threonine + Orthophosphate (R01466, EC 4.2.3.1). Catalysed by threonine synthase: SCHCODRAFT_02629012 (SCHCO_02629012).

[Reaction sequence 8]
1) 3-Methyl-2-oxobutanoic acid + Acetyl-CoA <=> alpha-Isopropylmalate. alpha-Isopropylmalate + CoA <=> Acetyl-CoA + 3-Methyl-2-oxobutanoic acid + H2O (R01213, EC 2.3.3.13). Catalysed by 2-isopropylmalate synthase: SCHCODRAFT_02607916 (SCHCO_02607916).
2) alpha-Isopropylmalate <=> (2R,3S)-3-Isopropylmalate. alpha-Isopropylmalate <=> 2-Isopropylmaleate + H2O (R03968, EC 4.2.1.33). Catalysed by 3-isopropylmalate dehydratase: SCHCODRAFT_02540071 (SCHCO_02540071). Then: (2R,3S)-3-Isopropylmalate <=> 2-Isopropylmaleate + H2O (R04001, EC 4.2.1.33). Catalysed by 3-isopropylmalate dehydratase: SCHCODRAFT_02540071.
3) (2R,3S)-3-Isopropylmalate => 4-Methyl-2-oxopentanoate. (2R,3S)-3-Isopropylmalate + NAD+ <=> (2S)-2-Isopropyl-3-oxosuccinate + NADH + H+ (R04426, EC 1.1.1.85). Catalysed by 3-isopropylmalate dehydrogenase: SCHCODRAFT_02623266 (SCHCO_02623266). Then: 4-Methyl-2-oxopentanoate + CO2 <=> (2S)-2-Isopropyl-3-oxosuccinate (R01652). Non-enzymatic.

[Reaction sequence 9]
1) Dimethylallyl diphosphate + Isopentenyl diphosphate <=> Geranyl diphosphate. Dimethylallyl diphosphate + Isopentenyl diphosphate <=> Diphosphate + Geranyl diphosphate (R01658, EC 2.5.1.1). Catalysed by farnesyl diphosphate synthase: SCHCODRAFT_02620309 (SCHCO_02620309); geranylgeranyl diphosphate synthase, type III: SCHCODRAFT_02616679 (SCHCO_02616679), SCHCODRAFT_02706510 (SCHCO_02706510).
2) Geranyl diphosphate + Isopentenyl diphosphate <=> trans,trans-Farnesyl diphosphate. Geranyl diphosphate + Isopentenyl diphosphate <=> Diphosphate + trans,trans-Farnesyl diphosphate (R02003, EC 2.5.1.10). Catalysed by farnesyl diphosphate synthase: SCHCODRAFT_02620309; geranylgeranyl diphosphate synthase, type III: SCHCODRAFT_02616679, SCHCODRAFT_02706510.
3) trans,trans-Farnesyl diphosphate + Isopentenyl diphosphate <=> Geranylgeranyl diphosphate. trans,trans-Farnesyl diphosphate + Isopentenyl diphosphate <=> Diphosphate + Geranylgeranyl diphosphate (R02061, EC 2.5.1.29). Catalysed by geranylgeranyl diphosphate synthase, type III: SCHCODRAFT_02616679, SCHCODRAFT_02706510.

[Reaction sequence 10 (genes listed for only part of it)]
1) trans,trans-Farnesyl diphosphate <=> Presqualene diphosphate. 2 trans,trans-Farnesyl diphosphate <=> Diphosphate + Presqualene diphosphate (R00702, EC 2.5.1.21). Catalysed by farnesyl-diphosphate farnesyltransferase: SCHCODRAFT_02603898 (SCHCO_02603898).
2) Presqualene diphosphate <=> Squalene. Presqualene diphosphate + NADPH + H+ <=> Diphosphate + Squalene + NADP+ (R02872, EC 2.5.1.21). Catalysed by farnesyl-diphosphate farnesyltransferase: SCHCODRAFT_02603898.
3) Squalene <=> (S)-2,3-Epoxysqualene. Squalene + Oxygen + [Reduced NADPH---hemoprotein reductase] <=> (S)-2,3-Epoxysqualene + [Oxidized NADPH---hemoprotein reductase] + H2O (R02874, EC 1.14.14.17). Catalysed by squalene monooxygenase: SCHCODRAFT_02514140 (SCHCO_02514140), SCHCODRAFT_02645878 (SCHCO_02645878).
4) (S)-2,3-Epoxysqualene <=> Lanosterol. Reaction R03199. No gene is listed for this step.
5) Lanosterol <=> 4,4-Dimethyl-5alpha-cholesta-8,14,24-trien-3beta-ol. Lanosterol + 3 [Reduced NADPH---hemoprotein reductase] + 3 Oxygen <=> 4,4-Dimethyl-5alpha-cholesta-8,14,24-trien-3beta-ol + Formate + 3 [Oxidized NADPH---hemoprotein reductase] + 4 H2O (R05640, EC 1.14.14.154). Catalysed by sterol 14alpha-demethylase: SCHCODRAFT_02627525 (SCHCO_02627525).
6) 4,4-Dimethyl-5alpha-cholesta-8,14,24-trien-3beta-ol <=> 14-Demethyllanosterol. 14-Demethyllanosterol + NADP+ <=> 4,4-Dimethyl-5alpha-cholesta-8,14,24-trien-3beta-ol + NADPH + H+ (R05639, EC 1.3.1.70). Catalysed by Delta14-sterol reductase: SCHCODRAFT_02643127 (SCHCO_02643127).
7) 14-Demethyllanosterol <=> 4alpha-Methylzymosterol-4-carboxylate. 14-Demethyllanosterol + 6 Ferrocytochrome b5 + 3 Oxygen + 6 H+ <=> 4alpha-Methylzymosterol-4-carboxylate + 6 Ferricytochrome b5 + 4 H2O (R07509, EC 1.14.18.9). Catalysed by methylsterol monooxygenase: SCHCODRAFT_02628730 (SCHCO_02628730).
8) 4alpha-Methylzymosterol-4-carboxylate <=> 3-Keto-4-methylzymosterol. Reaction R07494. No gene is listed for this step.
9) 3-Keto-4-methylzymosterol <=> 4alpha-Methylzymosterol. 3-Keto-4-methylzymosterol + NADPH + H+ <=> 4alpha-Methylzymosterol + NADP+ (R07495, EC 1.1.1.270). Catalysed by 3-keto steroid reductase: SCHCODRAFT_02624672 (SCHCO_02624672).
10) 4alpha-Methylzymosterol <=> 4alpha-Carboxy-5alpha-cholesta-8,24-dien-3beta-ol. 4alpha-Methylzymosterol + 6 Ferrocytochrome b5 + 3 Oxygen + 6 H+ <=> 4alpha-Carboxy-5alpha-cholesta-8,24-dien-3beta-ol + 6 Ferricytochrome b5 + 4 H2O (R12403, EC 1.14.18.9). Catalysed by methylsterol monooxygenase: SCHCODRAFT_02628730.
11) 4alpha-Carboxy-5alpha-cholesta-8,24-dien-3beta-ol <=> Zymosterone. Reaction R12404. No gene is listed for this step.
12) Zymosterone <=> Zymosterol. Zymosterone + NADPH + H+ <=> Zymosterol + NADP+ (R12405, EC 1.1.1.270). Catalysed by 3-keto steroid reductase: SCHCODRAFT_02624672.
13) Zymosterol <=> Fecosterol. S-Adenosyl-L-methionine + Zymosterol <=> S-Adenosyl-L-homocysteine + Fecosterol (R04427, EC 2.1.1.41). Catalysed by sterol 24-C-methyltransferase: SCHCODRAFT_02052297 (SCHCO_02052297), SCHCODRAFT_02512248 (SCHCO_02512248), SCHCODRAFT_02601905 (SCHCO_02601905), SCHCODRAFT_02627257 (SCHCO_02627257), SCHCODRAFT_02680330 (SCHCO_02680330), SCHCODRAFT_02751485 (SCHCO_02751485).
14) Fecosterol <=> Episterol (R07497). Catalysed by C-8 sterol isomerase: SCHCODRAFT_02624582 (SCHCO_02624582).
15) Episterol <=> 5-Dehydroepisterol. Episterol + 2 Ferrocytochrome b5 + Oxygen + 2 H+ <=> 5-Dehydroepisterol + 2 Ferricytochrome b5 + 2 H2O (R07491, EC 1.14.19.20). Catalysed by Delta7-sterol 5-desaturase: SCHCODRAFT_02543117 (SCHCO_02543117), SCHCODRAFT_02632253 (SCHCO_02632253).
16) 5-Dehydroepisterol <=> Ergosta-5,7,22,24(28)-tetraen-3beta-ol. 5-Dehydroepisterol + NADPH + H+ + Oxygen <=> Ergosta-5,7,22,24(28)-tetraen-3beta-ol + NADP+ + 2 H2O (R07506, EC 1.14.19.41). Catalysed by sterol 22-desaturase: SCHCODRAFT_02609502 (SCHCO_02609502).
17) Ergosta-5,7,22,24(28)-tetraen-3beta-ol <=> Ergosterol. Ergosterol + NADP+ <=> Ergosta-5,7,22,24(28)-tetraen-3beta-ol + NADPH + H+ (R05641, EC 1.3.1.71). Catalysed by Delta24(24(1))-sterol reductase: SCHCODRAFT_01121912 (SCHCO_01121912), SCHCODRAFT_02619321 (SCHCO_02619321).
18) Ergosterol => Vitamin D2. Ergosterol + hn <=> Vitamin D2 (R03677). Non-enzymatic.

[Reaction sequence 11 (genes listed for only part of it)]
1) D-Ribulose 1,5-bisphosphate <=> 2-Phosphoglycolate + 3-Phospho-D-glycerate. Reaction R03140. No gene is listed for this step.
2) 2-Phosphoglycolate <=> Glycolate. Reaction R01334. No gene is listed for this step.
3) Glycolate + Oxygen <=> Glyoxylate + Hydrogen peroxide. Reaction R00475. No gene is listed for this step.
4) Hydrogen peroxide <=> Oxygen. 2 Hydrogen peroxide <=> Oxygen + 2 H2O (R00009, EC 1.11.1.6). Catalysed by catalase: SCHCODRAFT_02604628 (SCHCO_02604628), SCHCODRAFT_02620726 (SCHCO_02620726).
5) From the product of step 3: Glyoxylate + L-Glutamate <=> 2-Oxoglutarate + Glycine. Glycine + 2-Oxoglutarate <=> Glyoxylate + L-Glutamate (R00372, EC 2.6.1.44). Catalysed by alanine-glyoxylate transaminase / serine-glyoxylate transaminase / serine-pyruvate transaminase: SCHCODRAFT_02617999 (SCHCO_02617999).
- Alternative to step 5: Glyoxylate => Glycine. L-Alanine + Glyoxylate <=> Pyruvate + Glycine (R00369, EC 2.6.1.44). Catalysed by alanine-glyoxylate transaminase / serine-glyoxylate transaminase / serine-pyruvate transaminase: SCHCODRAFT_02617999.
6) Glycine <=> L-Serine. 5,10-Methylenetetrahydrofolate + Glycine + H2O <=> Tetrahydrofolate + L-Serine (R00945, EC 2.1.2.1). Catalysed by glycine hydroxymethyltransferase: SCHCODRAFT_02637149 (SCHCO_02637149).
7) L-Serine + Glyoxylate <=> Hydroxypyruvate + Glycine (R00588, EC 2.6.1.45). Catalysed by alanine-glyoxylate transaminase / serine-glyoxylate transaminase / serine-pyruvate transaminase: SCHCODRAFT_02617999.
8) Hydroxypyruvate <=> D-Glycerate. D-Glycerate + NAD+ <=> Hydroxypyruvate + NADH + H+ (R01388, EC 1.1.1.26, 1.1.1.81). Catalysed by glyoxylate reductase: SCHCODRAFT_02583144 (SCHCO_02583144); glyoxylate/hydroxypyruvate reductase: SCHCODRAFT_02637300 (SCHCO_02637300). Alternatively: D-Glycerate + NADP+ <=> Hydroxypyruvate + NADPH + H+ (R01392, EC 1.1.1.79, 1.1.1.81). Catalysed by glyoxylate/hydroxypyruvate reductase: SCHCODRAFT_02637300.
9) D-Glycerate <=> 3-Phospho-D-glycerate. ATP + D-Glycerate <=> ADP + 3-Phospho-D-glycerate (R01514, EC 2.7.1.31). Catalysed by D-glycerate 3-kinase: SCHCODRAFT_02631280 (SCHCO_02631280).
10) From the product of step 7: Glycine <=> Ammonia. Glycine + Tetrahydrofolate + NAD+ <=> 5,10-Methylenetetrahydrofolate + Ammonia + CO2 + NADH + H+ (R01221, EC 1.4.1.27). Catalysed by glycine cleavage system P protein (glycine dehydrogenase): SCHCODRAFT_02610942 (SCHCO_02610942); dihydrolipoyl dehydrogenase: SCHCODRAFT_02643648 (SCHCO_02643648); glycine cleavage system T protein (aminomethyltransferase): SCHCODRAFT_02632191 (SCHCO_02632191); glycine cleavage system H protein: SCHCODRAFT_01166989 (SCHCO_01166989).

[Reaction sequence 12 (genes listed for only part of it)]
1) Acetyl-CoA <=> Acetoacetyl-CoA. 2 Acetyl-CoA <=> CoA + Acetoacetyl-CoA (R00238, EC 2.3.1.16, 2.3.1.9). Catalysed by acetyl-CoA C-acetyltransferase: SCHCODRAFT_02622653 (SCHCO_02622653); acetyl-CoA acyltransferase 1: SCHCODRAFT_02510085 (SCHCO_02510085), SCHCODRAFT_02611836 (SCHCO_02611836), SCHCODRAFT_02617245 (SCHCO_02617245).
2) Acetoacetyl-CoA + Acetyl-CoA <=> (S)-3-Hydroxy-3-methylglutaryl-CoA. (S)-3-Hydroxy-3-methylglutaryl-CoA + CoA <=> Acetyl-CoA + H2O + Acetoacetyl-CoA (R01978, EC 2.3.3.10). Catalysed by hydroxymethylglutaryl-CoA synthase: SCHCODRAFT_02619655 (SCHCO_02619655).
3) (S)-3-Hydroxy-3-methylglutaryl-CoA <=> (R)-Mevalonate. (R)-Mevalonate + CoA + 2 NADP+ <=> (S)-3-Hydroxy-3-methylglutaryl-CoA + 2 NADPH + 2 H+ (R02082, EC 1.1.1.34). Catalysed by hydroxymethylglutaryl-CoA reductase (NADPH): SCHCODRAFT_02637526 (SCHCO_02637526).
4) (R)-Mevalonate <=> (R)-5-Phosphomevalonate. Reaction R02245. No gene is listed for this step.
5) (R)-5-Phosphomevalonate <=> (R)-5-Diphosphomevalonate. ATP + (R)-5-Phosphomevalonate <=> ADP + (R)-5-Diphosphomevalonate (R03245, EC 2.7.4.2). Catalysed by phosphomevalonate kinase: SCHCODRAFT_02634258 (SCHCO_02634258).
6) (R)-5-Diphosphomevalonate <=> Isopentenyl diphosphate. ATP + (R)-5-Diphosphomevalonate <=> ADP + Orthophosphate + Isopentenyl diphosphate + CO2 (R01121, EC 4.1.1.33). Catalysed by diphosphomevalonate decarboxylase: SCHCODRAFT_02691077 (SCHCO_02691077).
7) Isopentenyl diphosphate <=> Dimethylallyl diphosphate (R01123, EC 5.3.3.2). Catalysed by isopentenyl-diphosphate Delta-isomerase: SCHCODRAFT_02611550 (SCHCO_02611550).

[Reaction sequence 13 (genes listed for only part of it)]
1) GTP <=> 2,5-Diamino-6-(5-phospho-D-ribosylamino)pyrimidin-4(3H)-one. GTP + 4 H2O <=> Formate + 2,5-Diamino-6-(5-phospho-D-ribosylamino)pyrimidin-4(3H)-one + 2 Orthophosphate (R00425, EC 3.5.4.25). Catalysed by GTP cyclohydrolase II: SCHCODRAFT_02623146 (SCHCO_02623146).
2) 2,5-Diamino-6-(5-phospho-D-ribosylamino)pyrimidin-4(3H)-one <=> 5-Amino-6-(5'-phosphoribosylamino)uracil. Reaction R03459. No gene is listed for this step.
3) 5-Amino-6-(5'-phosphoribosylamino)uracil <=> 5-Amino-6-(5'-phospho-D-ribitylamino)uracil. Reaction R03458. No gene is listed for this step.
4) 5-Amino-6-(5'-phospho-D-ribitylamino)uracil <=> 5-Amino-6-(1-D-ribitylamino)uracil. Reaction R07280. No gene is listed for this step.
5) New starting compound: D-Ribulose 5-phosphate <=> L-3,4-Dihydroxybutan-2-one 4-phosphate. D-Ribulose 5-phosphate <=> L-3,4-Dihydroxybutan-2-one 4-phosphate + Formate (R07281, EC 4.1.99.12). Catalysed by 3,4-dihydroxy 2-butanone 4-phosphate synthase: SCHCODRAFT_02618548 (SCHCO_02618548).
6) 5-Amino-6-(1-D-ribitylamino)uracil + L-3,4-Dihydroxybutan-2-one 4-phosphate <=> 6,7-Dimethyl-8-(D-ribityl)lumazine. 5-Amino-6-(1-D-ribitylamino)uracil + L-3,4-Dihydroxybutan-2-one 4-phosphate <=> 6,7-Dimethyl-8-(D-ribityl)lumazine + 2 H2O + Orthophosphate (R04457, EC 2.5.1.78). Catalysed by 6,7-dimethyl-8-ribityllumazine synthase: SCHCODRAFT_02608031 (SCHCO_02608031).
7) 6,7-Dimethyl-8-(D-ribityl)lumazine <=> Riboflavin. 2 6,7-Dimethyl-8-(D-ribityl)lumazine <=> Riboflavin + 5-Amino-6-(1-D-ribitylamino)uracil (R00066, EC 2.5.1.9). Catalysed by riboflavin synthase: SCHCODRAFT_02744461 (SCHCO_02744461).
8) Riboflavin <=> FMN. Reaction R00549. No gene is listed for this step.
9) FMN <=> FAD. ATP + FMN <=> Diphosphate + FAD (R00161, EC 2.7.7.2). Catalysed by FAD synthetase: SCHCODRAFT_02628330 (SCHCO_02628330).

[Reaction sequence 14]
1) L-Valine <=> 3-Methyl-2-oxobutanoic acid. Reaction R01214 (SCHCODRAFT_02612826, SCHCODRAFT_02636283, SCHCODRAFT_02673722, SCHCODRAFT_02673723), as in step 5 of reaction sequence 1.
2) 3-Methyl-2-oxobutanoic acid <=> 2-Dehydropantoate. 5,10-Methylenetetrahydrofolate + 3-Methyl-2-oxobutanoic acid + H2O <=> Tetrahydrofolate + 2-Dehydropantoate (R01226, EC 2.1.2.11). Catalysed by 3-methyl-2-oxobutanoate hydroxymethyltransferase: SCHCODRAFT_02630806 (SCHCO_02630806).
3) 2-Dehydropantoate <=> (R)-Pantoate. (R)-Pantoate + NADP+ <=> 2-Dehydropantoate + NADPH + H+ (R02472, EC 1.1.1.169). Catalysed by 2-dehydropantoate 2-reductase: SCHCODRAFT_02575853 (SCHCO_02575853), SCHCODRAFT_02610860 (SCHCO_02610860), SCHCODRAFT_02622059 (SCHCO_02622059), SCHCODRAFT_02622063 (SCHCO_02622063), SCHCODRAFT_02628441 (SCHCO_02628441).
4) New starting compound: L-Aspartate <=> beta-Alanine. L-Aspartate <=> beta-Alanine + CO2 (R00489, EC 4.1.1.15). Catalysed by glutamate decarboxylase: SCHCODRAFT_02626039 (SCHCO_02626039), SCHCODRAFT_02636719 (SCHCO_02636719).
5) (R)-Pantoate + beta-Alanine <=> Pantothenate. ATP + (R)-Pantoate + beta-Alanine <=> AMP + Diphosphate + Pantothenate (R02473, EC 6.3.2.1). Catalysed by pantoate--beta-alanine ligase: SCHCODRAFT_02686864 (SCHCO_02686864).

[Reaction sequence 15 (genes listed for only part of it)]
1) L-Glutamyl-tRNA(Glu) <=> (S)-4-Amino-5-oxopentanoate. Reaction R04109. No gene is listed for this step.
2) (S)-4-Amino-5-oxopentanoate <=> 5-Aminolevulinate. Reaction R02272. No gene is listed for this step.
3) 5-Aminolevulinate <=> Porphobilinogen. Reaction R00036 (SCHCODRAFT_02585770), as in step 2 of reaction sequence 3.
4) Porphobilinogen <=> Hydroxymethylbilane. Reaction R00084 (SCHCODRAFT_02140623), as in step 3 of reaction sequence 3.
5) Hydroxymethylbilane <=> Uroporphyrinogen III. Reaction R03165 (SCHCODRAFT_02564554), as in step 4 of reaction sequence 3.
6) Uroporphyrinogen III <=> Precorrin 2. Reaction R03194. No gene is listed for this step.
7) Precorrin 2 <=> Sirohydrochlorin. Precorrin 2 + NAD+ <=> Sirohydrochlorin + NADH + H+ (R03947, EC 1.3.1.76). Catalysed by precorrin-2 dehydrogenase / sirohydrochlorin ferrochelatase: SCHCODRAFT_02607604 (SCHCO_02607604).
8) Sirohydrochlorin <=> Siroheme. Siroheme + 2 H+ <=> Fe2+ + Sirohydrochlorin (R02864, EC 4.99.1.4). Catalysed by precorrin-2 dehydrogenase / sirohydrochlorin ferrochelatase: SCHCODRAFT_02607604.

[Reaction sequence 16 (genes listed for only part of it)]
1) Ammonia <=> L-Glutamine. ATP + L-Glutamate + Ammonia <=> ADP + Orthophosphate + L-Glutamine (R00253, EC 6.3.1.2). Catalysed by glutamine synthetase: SCHCODRAFT_02605551 (SCHCO_02605551), SCHCODRAFT_02621941 (SCHCO_02621941).
2) L-Glutamine <=> Carbamoyl phosphate. 2 ATP + L-Glutamine + HCO3- + H2O <=> 2 ADP + Orthophosphate + L-Glutamate + Carbamoyl phosphate (R00575, EC 6.3.5.5). Catalysed by carbamoyl-phosphate synthase large subunit: SCHCODRAFT_02631390 (SCHCO_02631390); carbamoyl-phosphate synthase small subunit: SCHCODRAFT_02634918 (SCHCO_02634918); carbamoyl-phosphate synthase / aspartate carbamoyltransferase: SCHCODRAFT_02629622 (SCHCO_02629622).
3) Carbamoyl phosphate <=> L-Citrulline. Carbamoyl phosphate + L-Ornithine <=> Orthophosphate + L-Citrulline (R01398, EC 2.1.3.3). Catalysed by ornithine carbamoyltransferase: SCHCODRAFT_02506090 (SCHCO_02506090).
4) L-Citrulline <=> N-(L-Arginino)succinate. ATP + L-Citrulline + L-Aspartate <=> AMP + Diphosphate + N-(L-Arginino)succinate (R01954, EC 6.3.4.5). Catalysed by argininosuccinate synthase: SCHCODRAFT_02494852 (SCHCO_02494852).
5) N-(L-Arginino)succinate <=> L-Arginine. N-(L-Arginino)succinate <=> Fumarate + L-Arginine (R01086, EC 4.3.2.1). Catalysed by argininosuccinate lyase: SCHCODRAFT_02606130 (SCHCO_02606130).
6) L-Arginine <=> CO2 + Ammonia. Reaction R13308. No gene is listed for this step.

[Reaction sequence 17 (genes listed for only part of it)]
1) Chorismate <=> Prephenate (R01715, EC 5.4.99.5). Catalysed by chorismate mutase: SCHCODRAFT_02615676 (SCHCO_02615676).
2) Prephenate <=> Phenylpyruvate. Reaction R01373. No gene is listed for this step.
3) Phenylpyruvate <=> L-Phenylalanine. L-Phenylalanine + 2-Oxoglutarate <=> Phenylpyruvate + L-Glutamate (R00694, EC 2.6.1.1, 2.6.1.5, 2.6.1.57, 2.6.1.9). Catalysed by histidinol-phosphate aminotransferase: SCHCODRAFT_02637813; aromatic amino acid aminotransferase I / 2-aminoadipate transaminase: SCHCODRAFT_02482695 (SCHCO_02482695), SCHCODRAFT_02623001 (SCHCO_02623001), SCHCODRAFT_02626718 (SCHCO_02626718), SCHCODRAFT_02681983 (SCHCO_02681983); aspartate aminotransferase, cytoplasmic: SCHCODRAFT_02606113 (SCHCO_02606113); aspartate aminotransferase, mitochondrial: SCHCODRAFT_02611066 (SCHCO_02611066).

[Further reactions]
- Cycloartenol <=> 24-Methylidenecycloartanol. Cycloartenol + S-Adenosyl-L-methionine <=> 24-Methylidenecycloartanol + S-Adenosyl-L-homocysteine (R07481, EC 2.1.1.41). Catalysed by sterol 24-C-methyltransferase: SCHCODRAFT_02052297, SCHCODRAFT_02512248, SCHCODRAFT_02601905, SCHCODRAFT_02627257, SCHCODRAFT_02680330, SCHCODRAFT_02751485.

Name of this pathway: Biosynthesis of secondary metabolites - Schizophyllum commune
KEGG pathway scm01110
Class: Pathway map
